AGORA2 Staphylococcus epidermidis NIHLM031: Drug metabolism
Organism: Staphylococcus epidermidis NIHLM031
7 reactions and 5 genes.

1. 5-aminosalicylic acid acetylation (AC5ASAe)
   5-Aminosalicylic Acid (Mesalamine) [extracellular space] + Acetyl-CoA [cytosol] => N-Acetyl-5-Aminosalicylic Acid [extracellular space] + CoA [cytosol]
   Genes: 979214.3.1438_49.peg

2. Glycerone Phosphate Phosphohydrolase (Fostamatinib) (ALKP_R788e)
   O2 [extracellular space] + R788 (Fostamatinib) [extracellular space] => CO2 [extracellular space] + H+ [cytosol] + phosphate [cytosol] + R406 [extracellular space]
   Genes: 979214.3.1636.peg

3. Chloramphenicol Microbiota nitroreduction (CAP_NR)
   Chloramphenicol + H+ + NADPH <=> H2O + NADP+ + Nitrosochloramphenicol  (cytosol)
   Genes: 979214.3.2002.peg or 979214.3.2003.peg

4. Clonazepam Microbiota nitroreduction (CZP_NR)
   Clonazepam + 3 H+ + 3 NADPH <=> 7-Aminoclonazepam + 2 H2O + 3 NADP+  (cytosol)
   Genes: 979214.3.2002.peg or 979214.3.2003.peg

5. Cytidine Deaminase (Gemcitabine) (DFDCYTDD)
   Gemcitabine + H2O + H+ => 2,2-Difluorodeoxyuridine + Ammonium  (cytosol)
   Genes: 979214.3.887.peg

6. 5-aminosalicylic acid acetylation (ISNZDAe)
   Acetyl-CoA [cytosol] + Isoniazid [extracellular space] <=> N-Acetylisoniazid [extracellular space] + CoA [cytosol]
   Genes: 979214.3.1438_49.peg

7. Nitrazepam Microbiota nitroreduction (NZP_NR)
   3 H+ + 3 NADPH + Nitrazepam, Benzalin, Neozepam <=> 7-Amino Nitrozepam + 2 H2O + 3 NADP+  (cytosol)
   Genes: 979214.3.2002.peg or 979214.3.2003.peg

Genes: 979214.3.1438_49.peg, 979214.3.1636.peg, 979214.3.2002.peg, 979214.3.2003.peg, 979214.3.887.peg